Fatty acid synthesis in Homo sapiens (part 1 of 2)
Subsystem of GeneralModel (HelikarLab/COMO), a genome-scale metabolic model of Homo sapiens. It holds 239 reactions and 61 genes.

reaction | equation | compartment | EC | gene rule | PMID
Fatty acyl-CoA desaturase (n-C18:2CoA -> n-C18:3CoA) | H+ + Alpha-Linolenoyl Coenzyme A + NADH + Oxygen → 2 H2O + NAD+ + Stearidonoyl Coenzyme A | cytoplasm | 1.14.19.1 | FADS2 | -
Fatty-acyl-CoA elongation (n-C20:4CoA) | 5 H+ + Malonyl Coenzyme A + 4 NADPH + Oxygen + Stearidonoyl Coenzyme A → CO2 + CoA + (8Z,11Z,14Z,17Z)-Eicosatetraenoyl Coenzyme A + 3 H2O + 4 NADP+ | cytoplasm | 2.3.1.86 | ELOVL4 or ELOVL6 or ELOVL5 or ELOVL2 | -
Fatty acyl-CoA desaturase (n-C20:4CoA -> n-C20:5CoA) | (8Z,11Z,14Z,17Z)-Eicosatetraenoyl Coenzyme A + H+ + NADH + Oxygen → 2 H2O + NAD+ + Eicosa-5,8,11,14,17-All-Cis-Pentaenoyl Coenzyme A | cytoplasm | 1.14.19.1 | FADS1 | -
Fatty-acyl-CoA elongation (n-C20:5CoA) | 5 H+ + Malonyl Coenzyme A + 4 NADPH + Oxygen + Eicosa-5,8,11,14,17-All-Cis-Pentaenoyl Coenzyme A → Docosa-7,10,13,16,19-All-Cis-Pentaenoyl Coenzyme A + CO2 + CoA + 3 H2O + 4 NADP+ | cytoplasm | 2.3.1.86 | ELOVL4 or ELOVL6 or ELOVL5 or ELOVL2 | -
HMR 2495 | Docosa-7,10,13,16,19-All-Cis-Pentaenoyl Coenzyme A + H+ + NADPH + Oxygen → Cervonyl Coenzyme A + 2 H2O + NADP+ | cytoplasm | 2.3.1.199 | - | -
HMR 2484 | (8Z,11Z,14Z,17Z)-Eicosatetraenoyl Coenzyme A + H+ + NADPH + Oxygen → 2 H2O + NADP+ + Eicosa-5,8,11,14,17-All-Cis-Pentaenoyl Coenzyme A | cytoplasm | 1.14.19.- | FADS2 or FADS1 or FADS3 | -
Linoleoyl-CoA, hydrogen-donor:oxygen oxidoreductase | H+ + Linoleic Coenzyme A + NADH + Oxygen → 2 H2O + Gamma-Linolenoyl Coenzyme A + NAD+ | cytoplasm | 1.14.99.25 | FADS2 or FADS1 | -
Fatty-acyl-CoA elongation (n-C18:3CoA) | 5 H+ + Gamma-Linolenoyl Coenzyme A + Malonyl Coenzyme A + 4 NADPH + Oxygen → CO2 + CoA + Dihomo-Gamma-Linolenyl Coenzyme A + 3 H2O + 4 NADP+ | cytoplasm | 2.3.1.86 | ELOVL4 or ELOVL6 or ELOVL5 or ELOVL2 | -
Fatty acyl-CoA desaturase (n-C20:3CoA -> n-C20:4CoA) | Dihomo-Gamma-Linolenyl Coenzyme A + H+ + NADH + Oxygen → Arachidonoyl Coenzyme A + 2 H2O + NAD+ | cytoplasm | 1.14.19.1 | FADS1 | -
Fatty-acyl-CoA elongation (n-C20:4CoA) | Arachidonoyl Coenzyme A + 5 H+ + Malonyl Coenzyme A + 4 NADPH + Oxygen → Adrenoyl Coenzyme A + CO2 + CoA + 3 H2O + 4 NADP+ | cytoplasm | 2.3.1.86 | ELOVL4 or ELOVL6 or ELOVL5 or ELOVL2 | -
HMR 2393 | Adrenoyl Coenzyme A + H+ + NADPH + Oxygen → (4Z,7Z,10Z,13Z,16Z)-Docosapentaenoyl Coenzyme A + 2 H2O + NADP+ | cytoplasm | 2.3.1.85 | - | -
Very-Long-Chain 3-Oxoacyl Coenzyme A Synthase | Adrenoyl Coenzyme A + H+ + Malonyl Coenzyme A → 3-Oxo-Tetracosa-9,12,15,18-All-Cis-Tetraenoyl Coenzyme A + CO2 + CoA | cytoplasm | 2.3.1.199 | ELOVL5 or ELOVL1 or ELOVL4 or ELOVL3 or ELOVL7 or ELOVL6 or ELOVL2 | -
HMR 2380 | Dihomo-Gamma-Linolenyl Coenzyme A + H+ + NADPH + Oxygen → Arachidonoyl Coenzyme A + 2 H2O + NADP+ | cytoplasm | 1.14.19.- | FADS2 or FADS1 or FADS3 | -
Fatty acyl-CoA desaturase (n-C22:4CoA -> n-C22:5CoA) | Adrenoyl Coenzyme A + H+ + NADH + Oxygen → (4Z,7Z,10Z,13Z,16Z)-Docosapentaenoyl Coenzyme A + 2 H2O + NAD+ | peroxisome | 1.14.19.1 | - | -
Fatty acyl-CoA desaturase (n-C22:5CoA -> n-C22:6CoA) | Docosa-7,10,13,16,19-All-Cis-Pentaenoyl Coenzyme A + H+ + NADH + Oxygen → Cervonyl Coenzyme A + 2 H2O + NAD+ | peroxisome | 1.14.19.1 | - | -
Fatty acyl-CoA desaturase (n-C24:5CoA -> n-C24:6CoA) | H+ + NADH + Oxygen + (9Z,12Z,15Z,18Z,21Z)-Tetracosapentaenoyl Coenzyme A → 2 H2O + NAD+ + Tetracosa-6,9,12,15,18,21-All-Cis-Hexaenoyl Coenzyme A | cytoplasm | 1.14.99.25 | FADS2 | -
Fatty acyl CoA synthase  n C80CoA   lumped reaction | Acetyl Coenzyme A + 9 H+ + 3 Malonyl Coenzyme A + 6 NADPH → 3 CO2 + 3 CoA + 3 H2O + 6 NADP+ + Octanoyl Coenzyme A (N-C8:0 Coenzyme A) | cytoplasm | 2.3.1.86 | FASN | -
Fatty acyl CoA synthase  n C100CoA | 3 H+ + Malonyl Coenzyme A + 2 NADPH + Octanoyl Coenzyme A (N-C8:0 Coenzyme A) → CO2 + CoA + Decanoyl Coenzyme A (N-C10:0 Coenzyme A) + H2O + 2 NADP+ | cytoplasm | 2.3.1.86 | ((FASN)) or ((FASN) and (ELOVL6)) and ((ELOVL5)) and ((ELOVL2)) | -
Fatty acyl CoA synthase  n C120CoA | Decanoyl Coenzyme A (N-C10:0 Coenzyme A) + 3 H+ + Malonyl Coenzyme A + 2 NADPH → CO2 + CoA + Lauroyl Coenzyme A + H2O + 2 NADP+ | cytoplasm | 2.3.1.86 | ((FASN)) or ((FASN) and (ELOVL6)) and ((ELOVL5)) and ((ELOVL2)) | -
Fatty acyl CoA synthase  n C140CoA | Lauroyl Coenzyme A + 3 H+ + Malonyl Coenzyme A + 2 NADPH → CO2 + CoA + H2O + 2 NADP+ + Myristoyl Coenzyme A | cytoplasm | 2.3.1.86 | ((FASN)) or ((FASN) and (ELOVL6)) and ((ELOVL5)) and ((ELOVL2)) | -
Desaturation of Myristic Acid to 9-Tetradecenoic Acid | H+ + NADH + Oxygen + Myristoyl Coenzyme A → 2 H2O + NAD+ + Tetradecenoyl Coenzyme A (N-C14:1) | cytoplasm | 1.14.19.1 | FADS2 | 10393134
Fatty acyl CoA synthase  n C160CoA | 3 H+ + Malonyl Coenzyme A + 2 NADPH + Myristoyl Coenzyme A → CO2 + CoA + H2O + 2 NADP+ + Palmitoyl Coenzyme A (N-C16:0 Coenzyme A) | cytoplasm | 2.3.1.86 | ((FASN)) or ((FASN) and (ELOVL6)) and ((ELOVL5)) and ((ELOVL2)) | -
Palmitoyl-CoA desaturase (n-C16:0CoA -> n-C16:1CoA) | H+ + NADH + Oxygen + Palmitoyl Coenzyme A (N-C16:0 Coenzyme A) → 2 H2O + Palmitoleyl Coenzyme A + NAD+ | cytoplasm | 1.14.19.1 | SCD | -
RE3241 | H+ + Palmitoleyl Coenzyme A + Malonyl Coenzyme A → 3-Oxo-Cis-9-Octadecenoyl Coenzyme A + CO2 + CoA | cytoplasm | 2.3.1.16 | ELOVL4 or ELOVL6 or ELOVL5 or ELOVL2 | -
RE3242 | 3-Oxo-Cis-9-Octadecenoyl Coenzyme A + H+ + NADPH ⇌ 3(S)-Hydroxy-Cis-9-Octadecenoyl Coenzyme A + NADP+ | cytoplasm | 2.3.1.16 | - | -
RE3243 | 3(S)-Hydroxy-Cis-9-Octadecenoyl Coenzyme A ⇌ Trans,Cis-2,9-Octadecadienoyl Coenzyme A + H2O | cytoplasm | 4.2.1.17 | - | -
RE3244 | Trans,Cis-2,9-Octadecadienoyl Coenzyme A + H+ + NADPH ⇌ NADP+ + Octadecenoyl Coenzyme A (N-C18:1 Coenzyme A) | cytoplasm | 5.1.99.4 | - | -
Fatty acyl-CoA desaturase (n-C18:1CoA -> n-C18:2CoA) | H+ + NADH + Oxygen + Octadecenoyl Coenzyme A (N-C18:1 Coenzyme A) → 2 H2O + (6Z,9Z)-Octadecadienoyl Coenzyme A + NAD+ | cytoplasm | 1.14.99.25 | FADS2 | -
Very-Long-Chain 3-Oxoacyl Coenzyme A Synthase | H+ + (6Z,9Z)-Octadecadienoyl Coenzyme A + Malonyl Coenzyme A → 3-Oxo-Eicosadienoyl Coenzyme A + CO2 + CoA | cytoplasm | 2.3.1.199 | ELOVL5 or ELOVL1 or ELOVL4 or ELOVL3 or ELOVL7 or ELOVL6 or ELOVL2 | -
Very-Long-Chain 3-Oxoacyl Coenzyme A Reductase | 3-Oxo-Eicosadienoyl Coenzyme A + H+ + NADPH → 3(S)-Hydroxy-3-Oxo-Eicosadienoyl Coenzyme A + NADP+ | cytoplasm | 1.1.1.330 | HSD17B12 | -
Very-Long-Chain (3R)-3-Hydroxyacyl Coenzyme A Dehydratase | 3(S)-Hydroxy-3-Oxo-Eicosadienoyl Coenzyme A → Trans,Cis-2,8,11-Eicosatrienoyl Coenzyme A + H2O | cytoplasm | 4.2.1.134 | HACD3 or HIGD2A or HACD1 or HACD4 or HACD2 | -
Very-Long-Chain Enoyl Coenzyme A Reductase | Trans,Cis-2,8,11-Eicosatrienoyl Coenzyme A + H+ + NADPH → 8Z,11Z-Eicosadienoyl Coenzyme A + NADP+ | cytoplasm | 1.3.1.93 | TECR or TECRL | -
HMR 2365 | 8Z,11Z-Eicosadienoyl Coenzyme A + H+ + NADPH + Oxygen → 5Z,8Z,11Z-Eicosatrienoyl Coenzyme A + 2 H2O + NADP+ | cytoplasm | 1.14.19.- | FADS2 or FADS1 or FADS3 | -
HMR 2359 | H+ + NADPH + Oxygen + Octadecenoyl Coenzyme A (N-C18:1 Coenzyme A) → 2 H2O + (6Z,9Z)-Octadecadienoyl Coenzyme A + NADP+ | cytoplasm | 1.14.19.- | FADS2 or FADS1 or FADS3 | -
RE3224 | H+ + Malonyl Coenzyme A + Octadecenoyl Coenzyme A (N-C18:1 Coenzyme A) → 3-Oxo-11-Cis-Eicosenoyl Coenzyme A + CO2 + CoA | cytoplasm | - | ELOVL4 or ELOVL6 or ELOVL5 or ELOVL2 | -
RE3227 | 3-Oxo-11-Cis-Eicosenoyl Coenzyme A + H+ + NADPH ⇌ 3(S)-Hydroxy-11-Cis-Eicosenoyl Coenzyme A + NADP+ | cytoplasm | - | - | -
RE3228 | 3(S)-Hydroxy-11-Cis-Eicosenoyl Coenzyme A ⇌ Trans,Cis-2,11-Eicosadienoyl Coenzyme A + H2O | cytoplasm | - | - | -
RE3229 | Trans,Cis-2,11-Eicosadienoyl Coenzyme A + H+ + NADPH ⇌ 11Z-Eicosenoyl Coenzyme A + NADP+ | cytoplasm | - | - | -
RE3225 | 11Z-Eicosenoyl Coenzyme A + H+ + Malonyl Coenzyme A → 3-Oxo-13Cis-Docosenoyl Coenzyme A + CO2 + CoA | cytoplasm | - | ELOVL4 or ELOVL6 or ELOVL5 or ELOVL2 | -
RE3230 | 3-Oxo-13Cis-Docosenoyl Coenzyme A + H+ + NADPH ⇌ 3(S)-Hydroxy-13Cis-Docosenoyl Coenzyme A + NADP+ | cytoplasm | - | - | -
RE3231 | 3(S)-Hydroxy-13Cis-Docosenoyl Coenzyme A ⇌ Trans,Cis-2,13-Docosadienoyl Coenzyme A + H2O | cytoplasm | - | - | -
RE3232 | Trans,Cis-2,13-Docosadienoyl Coenzyme A + H+ + NADPH ⇌ Docosenoyl Coenzyme A + NADP+ | cytoplasm | - | - | -
RE3226 | Docosenoyl Coenzyme A + H+ + Malonyl Coenzyme A → 3-Oxo-Cis-15-Tetracosaenoyl Coenzyme A + CO2 + CoA | cytoplasm | - | ELOVL4 or ELOVL6 or ELOVL5 or ELOVL2 | -
RE3234 | 3-Oxo-Cis-15-Tetracosaenoyl Coenzyme A + H+ + NADPH ⇌ 3(S)-Hydroxy-Cis-15-Tetracosaenoyl Coenzyme A + NADP+ | cytoplasm | - | - | -
RE3235 | 3(S)-Hydroxy-Cis-15-Tetracosaenoyl Coenzyme A ⇌ Trans,Cis-2,15-Tetracosadienoyl Coenzyme A + H2O | cytoplasm | 1.1.1.35 | - | -
RE3236 | Trans,Cis-2,15-Tetracosadienoyl Coenzyme A + H+ + NADPH ⇌ NADP+ + Cis-15-Tetracosenoyl Coenzyme A | cytoplasm | - | - | -
Very-Long-Chain 3-Oxoacyl Coenzyme A Synthase | H+ + Malonyl Coenzyme A + Cis-15-Tetracosenoyl Coenzyme A → 3-Oxo-Hexacosenoyl Coenzyme A + CO2 + CoA | cytoplasm | 2.3.1.199 | ELOVL5 or ELOVL1 or ELOVL4 or ELOVL3 or ELOVL7 or ELOVL6 or ELOVL2 | -
Very-Long-Chain 3-Oxoacyl Coenzyme A Reductase | 3-Oxo-Hexacosenoyl Coenzyme A + H+ + NADPH → 3(S)-Hydroxy-Hexacosenoyl Coenzyme A + NADP+ | cytoplasm | 1.1.1.330 | HSD17B12 | -
Very-Long-Chain (3R)-3-Hydroxyacyl Coenzyme A Dehydratase | 3(S)-Hydroxy-Hexacosenoyl Coenzyme A → Trans,Cis-2,17-Hexacosadienoyl Coenzyme A + H2O | cytoplasm | 4.2.1.134 | HACD3 or HIGD2A or HACD1 or HACD4 or HACD2 | -
Very-Long-Chain Enoyl Coenzyme A Reductase | Trans,Cis-2,17-Hexacosadienoyl Coenzyme A + H+ + NADPH → 17Z-Hexacosenoyl Coenzyme A + NADP+ | cytoplasm | 1.3.1.93 | TECR or TECRL | -
RE3237 | H2O + Cis-15-Tetracosenoyl Coenzyme A ⇌ CoA + H+ + Nervonic Acid | cytoplasm | 1.3.99.3 | - | -
RE3239 | Docosenoyl Coenzyme A + H2O ⇌ CoA + 13-Docosenoate + H+ | cytoplasm | 1.3.99.3 | - | -
Long-Chain-Fatty-Acid Coenzyme A Ligase | ATP + CoA + 13-Docosenoate → Docosenoyl Coenzyme A + AMP + Diphosphate | cytoplasm | 6.2.1.3 | ACSL4 or ACSBG1 or ACSL3 or ACSBG2 or SLC27A2 or ACSL1 or ACSL6 or ACSL5 | -
RE3238 | 11Z-Eicosenoyl Coenzyme A + H2O ⇌ 11-Cis-Eicosenoate + CoA + H+ | cytoplasm | 1.3.99.3 | - | -
Long-Chain-Fatty-Acid Coenzyme A Ligase | 11-Cis-Eicosenoate + ATP + CoA → 11Z-Eicosenoyl Coenzyme A + AMP + Diphosphate | cytoplasm | 6.2.1.3 | ACSL4 or ACSBG1 or ACSL3 or ACSBG2 or SLC27A2 or ACSL1 or ACSL6 or ACSL5 | -
RE3245C | H2O + Octadecenoyl Coenzyme A (N-C18:1 Coenzyme A) ⇌ CoA + H+ + Octadecenoate (N-C18:1) | cytoplasm | 1.14.18.1 | - | -
Fatty acyl CoA synthase  n C180CoA | 3 H+ + Malonyl Coenzyme A + 2 NADPH + Palmitoyl Coenzyme A (N-C16:0 Coenzyme A) → CO2 + CoA + H2O + 2 NADP+ + Stearoyl Coenzyme A (N-C18:0 Coenzyme A) | cytoplasm | 2.3.1.86 | ((FASN)) or ((FASN) and (ELOVL6)) and ((ELOVL5)) and ((ELOVL2)) | -
Stearoyl-CoA desaturase (n-C18:0CoA -> n-C18:1CoA) | H+ + NADH + Oxygen + Stearoyl Coenzyme A (N-C18:0 Coenzyme A) → 2 H2O + NAD+ + Octadecenoyl Coenzyme A (N-C18:1 Coenzyme A) | cytoplasm | 1.14.19.1 | SCD | -
Stearoyl-CoA desaturase (n-C18:0CoA -> n-C18:1CoA) | H+ + NADH + Oxygen + Stearoyl Coenzyme A (N-C18:0 Coenzyme A) → 2 H2O + NAD+ + 11-Octadecenoyl Coenzyme A | cytoplasm | 1.14.19.1 | SCD | -
Fatty acyl-CoA desaturase (n-C18:1CoA -> n-C18:2CoA) | H+ + NADH + Oxygen + 11-Octadecenoyl Coenzyme A → 2 H2O + (6Z,9Z)-Octadecadienoyl Coenzyme A + NAD+ | cytoplasm | 1.14.19.1 | FADS2 | -
Stearoyl-CoA desaturase (n-C18:0CoA -> n-C18:1CoA) | H+ + NADH + Oxygen + Stearoyl Coenzyme A (N-C18:0 Coenzyme A) → 2 H2O + NAD+ + (2E)-Octadecenoyl Coenzyme A | cytoplasm | 1.14.19.1 | SCD | -
Fatty acyl-CoA desaturase (n-C18:1CoA -> n-C18:2CoA) | H+ + NADH + Oxygen + (2E)-Octadecenoyl Coenzyme A → 2 H2O + (6Z,9Z)-Octadecadienoyl Coenzyme A + NAD+ | cytoplasm | 1.14.99.25 | FADS2 | -
RE0583C | NADPH + (2E)-Octadecenoyl Coenzyme A → 3 H+ + NADP+ + Stearoyl Coenzyme A (N-C18:0 Coenzyme A) | cytoplasm | 2.7.4.6 | - | -
Stearoyl Coenzyme A 9-Desaturase | H+ + NADPH + Oxygen + Stearoyl Coenzyme A (N-C18:0 Coenzyme A) → 13Z-Octadecenoyl Coenzyme A + 2 H2O + NADP+ | cytoplasm | 1.14.19.1 | SCD or SCD5 | -
Stearoyl Coenzyme A 9-Desaturase | H+ + NADPH + Oxygen + Stearoyl Coenzyme A (N-C18:0 Coenzyme A) → 2 H2O + NADP+ + 11Z-Octadecenoyl Coenzyme A | cytoplasm | 1.14.19.1 | SCD or SCD5 | -
Very-Long-Chain 3-Oxoacyl Coenzyme A Synthase | H+ + Malonyl Coenzyme A + 11Z-Octadecenoyl Coenzyme A → 3-Oxo-13-Cis-Eicosenoyl Coenzyme A + CO2 + CoA | cytoplasm | 2.3.1.199 | ELOVL5 or ELOVL1 or ELOVL4 or ELOVL3 or ELOVL7 or ELOVL6 or ELOVL2 | -
Very-Long-Chain 3-Oxoacyl Coenzyme A Reductase | 3-Oxo-13-Cis-Eicosenoyl Coenzyme A + H+ + NADPH → 3(S)-Hydroxy-13-Cis-Eicosenoyl Coenzyme A + NADP+ | cytoplasm | 1.1.1.330 | HSD17B12 | -
Very-Long-Chain (3R)-3-Hydroxyacyl Coenzyme A Dehydratase | 3(S)-Hydroxy-13-Cis-Eicosenoyl Coenzyme A → Trans,Cis-2,13-Eicosadienoyl Coenzyme A + H2O | cytoplasm | 4.2.1.134 | HACD3 or HIGD2A or HACD1 or HACD4 or HACD2 | -
Very-Long-Chain Enoyl Coenzyme A Reductase | Trans,Cis-2,13-Eicosadienoyl Coenzyme A + H+ + NADPH → 13Z-Eicosenoyl Coenzyme A + NADP+ | cytoplasm | 1.3.1.93 | TECR or TECRL | -
HMR_2294 | H+ + NADPH + Oxygen + Stearoyl Coenzyme A (N-C18:0 Coenzyme A) → 2 H2O + NADP+ + Octadecenoyl Coenzyme A (N-C18:1 Coenzyme A) | cytoplasm | 1.14.19.1 | SCD or SCD5 or FADS6 | -
Stearoyl Coenzyme A 9-Desaturase | H+ + NADPH + Oxygen + Stearoyl Coenzyme A (N-C18:0 Coenzyme A) → 9E-Octadecenoic Acid + 2 H2O + NADP+ | cytoplasm | 1.14.19.1 | SCD or SCD5 | -
Stearoyl Coenzyme A 9-Desaturase | H+ + NADPH + Oxygen + Stearoyl Coenzyme A (N-C18:0 Coenzyme A) → 7Z-Octadecenoyl Coenzyme A + 2 H2O + NADP+ | cytoplasm | 1.14.19.1 | SCD or SCD5 | -
Very-Long-Chain 3-Oxoacyl Coenzyme A Synthase | 7Z-Octadecenoyl Coenzyme A + H+ + Malonyl Coenzyme A → 3-Oxo-9-Cis-Eicosenoyl Coenzyme A + CO2 + CoA | cytoplasm | 2.3.1.199 | ELOVL5 or ELOVL1 or ELOVL4 or ELOVL3 or ELOVL7 or ELOVL6 or ELOVL2 | -
Very-Long-Chain 3-Oxoacyl Coenzyme A Reductase | 3-Oxo-9-Cis-Eicosenoyl Coenzyme A + H+ + NADPH → 3(S)-Hydroxy-9-Cis-Eicosenoyl Coenzyme A + NADP+ | cytoplasm | 1.1.1.330 | HSD17B12 | -
Very-Long-Chain (3R)-3-Hydroxyacyl Coenzyme A Dehydratase | 3(S)-Hydroxy-9-Cis-Eicosenoyl Coenzyme A → Trans,Cis-2,9-Eicosadienoyl Coenzyme A + H2O | cytoplasm | 4.2.1.134 | HACD3 or HIGD2A or HACD1 or HACD4 or HACD2 | -
Very-Long-Chain Enoyl Coenzyme A Reductase | Trans,Cis-2,9-Eicosadienoyl Coenzyme A + H+ + NADPH → 9Z-Eicosenoyl Coenzyme A + NADP+ | cytoplasm | 1.3.1.93 | TECR or TECRL | -
Very-Long-Chain 3-Oxoacyl Coenzyme A Synthase | 9Z-Eicosenoyl Coenzyme A + H+ + Malonyl Coenzyme A → 3-Oxo-11Cis-Docosenoyl Coenzyme A + CO2 + CoA | cytoplasm | 2.3.1.199 | ELOVL5 or ELOVL1 or ELOVL4 or ELOVL3 or ELOVL7 or ELOVL6 or ELOVL2 | -
Very-Long-Chain 3-Oxoacyl Coenzyme A Reductase | 3-Oxo-11Cis-Docosenoyl Coenzyme A + H+ + NADPH → 3(S)-Hydroxy-11Cis-Docosenoyl Coenzyme A + NADP+ | cytoplasm | 1.1.1.330 | HSD17B12 | -
Very-Long-Chain (3R)-3-Hydroxyacyl Coenzyme A Dehydratase | 3(S)-Hydroxy-11Cis-Docosenoyl Coenzyme A → Trans,Cis-2,11-Docosadienoyl Coenzyme A + H2O | cytoplasm | 4.2.1.134 | HACD3 or HIGD2A or HACD1 or HACD4 or HACD2 | -
Very-Long-Chain Enoyl Coenzyme A Reductase | Trans,Cis-2,11-Docosadienoyl Coenzyme A + H+ + NADPH → 11Z-Docosenoyl Coenzyme A + NADP+ | cytoplasm | 1.3.1.93 | TECR or TECRL | -
RE0344C | H2O + Stearoyl Coenzyme A (N-C18:0 Coenzyme A) ⇌ CoA + H+ + Octadecanoate (N-C18:0) | cytoplasm | 3.1.2.2 | ACOT6 or ACOT1 or BAAT | -
RE0565 | H+ + Malonyl Coenzyme A + Stearoyl Coenzyme A (N-C18:0 Coenzyme A) → 3-Oxoeicosanoyl Coenzyme A + CO2 + CoA | cytoplasm | 2.3.1.199 | ELOVL4 or ELOVL6 or ELOVL5 or ELOVL2 | -
RE0566 | 3-Oxoeicosanoyl Coenzyme A + H+ + NADPH ⇌ 3-Hydroxyeicosanoyl Coenzyme A + NADP+ | cytoplasm | - | - | -
RE0567 | 3-Hydroxyeicosanoyl Coenzyme A ⇌ (2E)-Eicosenoyl Coenzyme A + H2O | cytoplasm | - | - | -
RE0568 | (2E)-Eicosenoyl Coenzyme A + H+ + NADPH ⇌ Arachidoyl Coenzyme A + NADP+ | cytoplasm | - | RPL14 | -
RE0569 | Arachidoyl Coenzyme A + H+ + Malonyl Coenzyme A → 3-Oxodocosanoyl Coenzyme A + CO2 + CoA | cytoplasm | - | ELOVL4 or ELOVL6 or ELOVL5 or ELOVL2 | -
RE0570 | 3-Oxodocosanoyl Coenzyme A + H+ + NADPH ⇌ 3-Hydroxydocosanoyl Coenzyme A + NADP+ | cytoplasm | 1.1.1.330 | - | -
RE0571 | 3-Hydroxydocosanoyl Coenzyme A ⇌ (2E)-Docosenoyl Coenzyme A + H2O | cytoplasm | 4.2.1.134 | - | -
Very-Long-Chain Enoyl Coenzyme A Reductase | (2E)-Docosenoyl Coenzyme A + H+ + NADPH → Docosanoyl Coenzyme A + NADP+ | cytoplasm | 1.3.1.93 | TECR or TECRL | -
Very-Long-Chain 3-Oxoacyl Coenzyme A Synthase | Docosanoyl Coenzyme A + H+ + Malonyl Coenzyme A → 3-Oxotetracosanoyl Coenzyme A + CO2 + CoA | cytoplasm | 2.3.1.199 | ELOVL5 or ELOVL1 or ELOVL4 or ELOVL3 or ELOVL7 or ELOVL6 or ELOVL2 | -
RE0574 | 3-Oxotetracosanoyl Coenzyme A + H+ + NADPH ⇌ 3-Hydroxytetracosanoyl Coenzyme A + NADP+ | cytoplasm | 1.1.1.330 | - | -
RE0575 | 3-Hydroxytetracosanoyl Coenzyme A ⇌ (2E)-Tetracosenoyl Coenzyme A + H2O | cytoplasm | - | - | -
RE0576 | (2E)-Tetracosenoyl Coenzyme A + H+ + NADPH ⇌ NADP+ + Tetracosanoyl Coenzyme A | cytoplasm | - | - | -
Very-Long-Chain 3-Oxoacyl Coenzyme A Synthase | H+ + Malonyl Coenzyme A + Tetracosanoyl Coenzyme A → 3-Oxohexacosyl Coenzyme A + CO2 + CoA | cytoplasm | 2.3.1.199 | ELOVL5 or ELOVL1 or ELOVL4 or ELOVL3 or ELOVL7 or ELOVL6 or ELOVL2 | -
Very-Long-Chain 3-Oxoacyl Coenzyme A Reductase | 3-Oxohexacosyl Coenzyme A + H+ + NADPH → 3-Hydroxyhexacosanoyl Coenzyme A + NADP+ | cytoplasm | 1.1.1.330 | HSD17B12 | -
Very-Long-Chain (3R)-3-Hydroxyacyl Coenzyme A Dehydratase | 3-Hydroxyhexacosanoyl Coenzyme A → (2E)-Hexacosenoyl Coenzyme A + H2O | cytoplasm | 4.2.1.134 | HACD3 or HIGD2A or HACD1 or HACD4 or HACD2 | -
Very-Long-Chain Enoyl Coenzyme A Reductase | (2E)-Hexacosenoyl Coenzyme A + H+ + NADPH → Hexacosanoyl Coenzyme A + NADP+ | cytoplasm | 1.3.1.93 | TECR or TECRL | -
RE0579 | H2O + Tetracosanoyl Coenzyme A ⇌ CoA + H+ + Lignocerate | cytoplasm | 3.1.2.2 | ACOT6 or ACOT1 or BAAT | -
Palmitoyl Coenzyme A Hydrolase | Docosanoyl Coenzyme A + H2O ⇌ CoA + Docosanoic Acid + H+ | cytoplasm | 3.1.2.2 | ACOT6 or ACOT1 or BAAT | -
Palmitoyl Coenzyme A Hydrolase | Arachidoyl Coenzyme A + H2O ⇌ Arachidic Acid + CoA + H+ | cytoplasm | 3.1.2.2 | ACOT6 or ACOT1 or BAAT | -
Very-Long-Chain 3-Oxoacyl Coenzyme A Synthase | H+ + Malonyl Coenzyme A + Palmitoyl Coenzyme A (N-C16:0 Coenzyme A) → 3-Oxooctadecanoyl Coenzyme A + CO2 + CoA | cytoplasm | 2.3.1.199 | ELOVL5 or ELOVL1 or ELOVL4 or ELOVL3 or ELOVL7 or ELOVL6 or ELOVL2 | -
RE0581 | 3-Oxooctadecanoyl Coenzyme A + H+ + NADPH ⇌ 3-Hydroxyoctadecanoyl Coenzyme A + NADP+ | cytoplasm | 1.1.1.2 | - | -
Very-Long-Chain (3R)-3-Hydroxyacyl Coenzyme A Dehydratase | 3-Hydroxyoctadecanoyl Coenzyme A → H2O + (2E)-Octadecenoyl Coenzyme A | cytoplasm | 4.2.1.134 | HACD3 or HIGD2A or HACD1 or HACD4 or HACD2 | -
HMR_2286 | H+ + NADPH + Oxygen + Palmitoyl Coenzyme A (N-C16:0 Coenzyme A) → 2 H2O + Palmitoleyl Coenzyme A + NADP+ | cytoplasm | 1.14.19.1 | SCD or SCD5 | -
Stearoyl Coenzyme A 9-Desaturase | H+ + NADPH + Oxygen + Palmitoyl Coenzyme A (N-C16:0 Coenzyme A) → 7Z-Hexadecenoyl Coenzyme A + 2 H2O + NADP+ | cytoplasm | 1.14.19.1 | SCD or SCD5 | -
Stearoyl Coenzyme A 9-Desaturase | H+ + NADPH + Oxygen + Myristoyl Coenzyme A → 9E-Tetradecenoyl Coenzyme A + 2 H2O + NADP+ | cytoplasm | 1.14.19.1 | SCD or SCD5 | -
Stearoyl Coenzyme A 9-Desaturase | H+ + NADPH + Oxygen + Myristoyl Coenzyme A → Cis-Myrist-7-Enoyl Coenzyme A + 2 H2O + NADP+ | cytoplasm | 1.14.19.1 | SCD or SCD5 | -
Stearoyl Coenzyme A 9-Desaturase | H+ + NADPH + Oxygen + Myristoyl Coenzyme A → 5Z-Tetradecenoyl Coenzyme A + 2 H2O + NADP+ | cytoplasm | 1.14.19.1 | SCD or SCD5 | -
Carboxylic Acid:Coa Ligase (AMP-Forming) | ATP + Butyrate + CoA → AMP + Butanoyl Coenzyme A + Diphosphate | cytoplasm | 6.2.1.2 | ACSM3 or ACSM2B or ACSM1 or ACSM5 or ACSM2A or ACSM4 | -
Butyrate Coenzyme A Ligase | Valeric Acid + ATP + CoA → Pentanoyl Coenzyme A + AMP + Diphosphate | cytoplasm | 6.2.1.2 | ACSM3 or ACSM2B or ACSM1 or ACSM5 or ACSM2A or ACSM4 | -
Butyrate Coenzyme A Ligase | ATP + Caproic Acid + CoA → AMP + Hexanoyl Coenzyme A (N-C6:0Coenzyme A) + Diphosphate | cytoplasm | 6.2.1.2 | ACSM3 or ACSM2B or ACSM1 or ACSM5 or ACSM2A or ACSM4 | -
Butyrate Coenzyme A Ligase | Heptylic Acid + ATP + CoA → Heptanoyl Coenzyme A + AMP + Diphosphate | cytoplasm | 6.2.1.2 | ACSM3 or ACSM2B or ACSM1 or ACSM5 or ACSM2A or ACSM4 | -
Butyrate Coenzyme A Ligase | Nonanoic Acid + ATP + CoA → Nonanoyl Coenzyme A + AMP + Diphosphate | cytoplasm | 6.2.1.2 | ACSM3 or ACSM2B or ACSM1 or ACSM5 or ACSM2A or ACSM4 | -
Butyrate Coenzyme A Ligase | ATP + CoA + Decanoate (N-C10:0) → AMP + Decanoyl Coenzyme A (N-C10:0 Coenzyme A) + Diphosphate | cytoplasm | 6.2.1.2 | ACSM3 or ACSM2B or ACSM1 or ACSM5 or ACSM2A or ACSM4 | -
Butyrate Coenzyme A Ligase | Undecylic Acid + ATP + CoA → Undecanoyl Coenzyme A + AMP + Diphosphate | cytoplasm | 6.2.1.2 | ACSM3 or ACSM2B or ACSM1 or ACSM5 or ACSM2A or ACSM4 | -
Long-Chain-Fatty-Acid Coenzyme A Ligase | ATP + CoA + Dodecanoic Acid → AMP + Lauroyl Coenzyme A + Diphosphate | cytoplasm | 6.2.1.3 | ACSL4 or ACSBG1 or ACSL3 or ACSBG2 or SLC27A2 or ACSL1 or ACSL6 or ACSL5 | -
Long-Chain-Fatty-Acid Coenzyme A Ligase | Tridecanoic Acid + ATP + CoA → Tridecanoyl Coenzyme A + AMP + Diphosphate | cytoplasm | 6.2.1.3 | ACSL4 or ACSBG1 or ACSL3 or ACSBG2 or SLC27A2 or ACSL1 or ACSL6 or ACSL5 | -
Long-Chain-Fatty-Acid Coenzyme A Ligase | ATP + CoA + 9E-Tetradecenoic Acid (N-C14:1) → 9E-Tetradecenoyl Coenzyme A + AMP + Diphosphate | cytoplasm | 6.2.1.3 | ACSL4 or ACSBG1 or ACSL3 or ACSBG2 or SLC27A2 or ACSL1 or ACSL6 or ACSL5 | -
Long-Chain-Fatty-Acid Coenzyme A Ligase | 7Z-Tetradecenoic Acid + ATP + CoA → Cis-Myrist-7-Enoyl Coenzyme A + AMP + Diphosphate | cytoplasm | 6.2.1.3 | ACSL4 or ACSBG1 or ACSL3 or ACSBG2 or SLC27A2 or ACSL1 or ACSL6 or ACSL5 | -
Long-Chain-Fatty-Acid Coenzyme A Ligase | 5Z-Tetradecenoic Acid + ATP + CoA → 5Z-Tetradecenoyl Coenzyme A + AMP + Diphosphate | cytoplasm | 6.2.1.3 | ACSL4 or ACSBG1 or ACSL3 or ACSBG2 or SLC27A2 or ACSL1 or ACSL6 or ACSL5 | -
Long-Chain-Fatty-Acid Coenzyme A Ligase | 7Z-Hexadecenoic Acid + ATP + CoA → 7Z-Hexadecenoyl Coenzyme A + AMP + Diphosphate | cytoplasm | 6.2.1.3 | ACSL4 or ACSBG1 or ACSL3 or ACSBG2 or SLC27A2 or ACSL1 or ACSL6 or ACSL5 | -
Long-Chain-Fatty-Acid Coenzyme A Ligase | 10Z-Heptadecenoic Acid + ATP + CoA → 10Z-Heptadecenoyl Coenzyme A + AMP + Diphosphate | cytoplasm | 6.2.1.3 | ACSL4 or ACSBG1 or ACSL3 or ACSBG2 or SLC27A2 or ACSL1 or ACSL6 or ACSL5 | -
Long-Chain-Fatty-Acid Coenzyme A Ligase | 9Z-Heptadecenoic Acid + ATP + CoA → 9Z-Heptadecenoyl Coenzyme A + AMP + Diphosphate | cytoplasm | 6.2.1.3 | ACSL4 or ACSBG1 or ACSL3 or ACSBG2 or SLC27A2 or ACSL1 or ACSL6 or ACSL5 | -
Long-Chain-Fatty-Acid Coenzyme A Ligase | 13Z-Octadecenoic Acid + ATP + CoA → 13Z-Octadecenoyl Coenzyme A + AMP + Diphosphate | cytoplasm | 6.2.1.3 | ACSL4 or ACSBG1 or ACSL3 or ACSBG2 or SLC27A2 or ACSL1 or ACSL6 or ACSL5 | -
HMR_0259 | ATP + CoA + Vaccenic Acid → AMP + Diphosphate + 11Z-Octadecenoyl Coenzyme A | cytoplasm | 6.2.1.3 | ACSL4 or ACSBG1 or ACSL3 or ACSBG2 or SLC27A2 or ACSL1 or ACSL6 or ACSL5 | -
Long-Chain-Fatty-Acid Coenzyme A Ligase | ATP + CoA + (9E)-Octadecenoic Acid → 9E-Octadecenoic Acid + AMP + Diphosphate | cytoplasm | 6.2.1.3 | ACSL4 or ACSBG1 or ACSL3 or ACSBG2 or SLC27A2 or ACSL1 or ACSL6 or ACSL5 | -
Long-Chain-Fatty-Acid Coenzyme A Ligase | 7Z-Octadecenoic Acid + ATP + CoA → 13Z-Octadecenoyl Coenzyme A + AMP + Diphosphate | cytoplasm | 6.2.1.3 | ACSL4 or ACSBG1 or ACSL3 or ACSBG2 or SLC27A2 or ACSL1 or ACSL6 or ACSL5 | -
Long-Chain-Fatty-Acid Coenzyme A Ligase | Nonadecanoic Acid + ATP + CoA → Nonadecanoyl Coenzyme A + AMP + Diphosphate | cytoplasm | 6.2.1.3 | ACSL4 or ACSBG1 or ACSL3 or ACSBG2 or SLC27A2 or ACSL1 or ACSL6 or ACSL5 | -
Very-Long-Chain 3-Oxoacyl Coenzyme A Synthase | Nonadecanoyl Coenzyme A + H+ + Malonyl Coenzyme A → 3-Oxoheneicosanoyl Coenzyme A + CO2 + CoA | cytoplasm | 2.3.1.199 | ELOVL5 or ELOVL1 or ELOVL4 or ELOVL3 or ELOVL7 or ELOVL6 or ELOVL2 | -
Very-Long-Chain 3-Oxoacyl Coenzyme A Reductase | 3-Oxoheneicosanoyl Coenzyme A + H+ + NADPH → 3-Hydroxyheneicosanoyl Coenzyme A + NADP+ | cytoplasm | 1.1.1.330 | HSD17B12 | -
Very-Long-Chain (3R)-3-Hydroxyacyl Coenzyme A Dehydratase | 3-Hydroxyheneicosanoyl Coenzyme A → (2E)-Heneicosenoyl Coenzyme A + H2O | cytoplasm | 4.2.1.134 | HACD3 or HIGD2A or HACD1 or HACD4 or HACD2 | -